One subsystem of Sco4, a genome-scale metabolic model of Streptomyces coelicolor A3(2): 21 reactions and 23 genes.

reaction | equation | compartment | EC | gene rule | PMID
adenylosuccinate synthase | L-Aspartate + GTP + IMP -> 2 H+ + Phosphate + GDP + N6-(1,2-Dicarboxyethyl)-AMP | cytoplasm | 6.3.4.4 | SCO3629 | -
adenylsuccinate lyase | N6-(1,2-Dicarboxyethyl)-AMP <-> AMP + Fumarate | cytoplasm | 4.3.2.2 | SCO1254 | -
adenylosuccinate lyase | (S)-2-[5-Amino-1-(5-phospho-D-ribosyl)imidazole-4-carboxamido]succinate <-> Fumarate + 5-Amino-1-(5-Phospho-D-ribosyl)imidazole-4-carboxamide | cytoplasm | 4.3.2.2 | SCO1254 | -
phosphoribosylaminoimidazolecarboxamide formyltransferase | 10-Formyltetrahydrofolate + 5-Amino-1-(5-Phospho-D-ribosyl)imidazole-4-carboxamide <-> 5,6,7,8-Tetrahydrofolate + 5-Formamido-1-(5-phospho-D-ribosyl)imidazole-4-carboxamide | cytoplasm | 2.1.2.3 | SCO4814 | -
IMP cyclohydrolase | H2O + IMP <-> 5-Formamido-1-(5-phospho-D-ribosyl)imidazole-4-carboxamide | cytoplasm | 3.5.4.10 | SCO4814 | -
phosphoribosylglycinamide formyltransferase | 10-Formyltetrahydrofolate + N1-(5-Phospho-D-ribosyl)glycinamide <-> H+ + 5,6,7,8-Tetrahydrofolate + N2-Formyl-N1-(5-phospho-D-ribosyl)glycinamide | cytoplasm | 2.1.2.2 | SCO4813 | -
phosphoribosylformylglycinamidine synthase | H2O + ATP + L-Glutamine + N2-Formyl-N1-(5-phospho-D-ribosyl)glycinamide -> H+ + L-Glutamate + ADP + Phosphate + 2-(Formamido)-N1-(5-phospho-D-ribosyl)acetamidine | cytoplasm | 6.3.5.3 | SCO4077 and SCO4078 and SCO4079 | -
phosphoribosylaminoimidazole synthase | ATP + 2-(Formamido)-N1-(5-phospho-D-ribosyl)acetamidine -> 2 H+ + ADP + Phosphate + 5-amino-1-(5-phospho-D-ribosyl)imidazole | cytoplasm | 6.3.3.1 | SCO4087 | -
phosphoribosylaminoimidazole carboxylase | CO2 + 5-amino-1-(5-phospho-D-ribosyl)imidazole <-> H+ + 5-amino-1-(5-phospho-D-ribosyl)imidazole-4-carboxylate | cytoplasm | 4.1.1.21 | SCO3059 and SCO3060 | -
phosphoribosylaminoimidazolesuccinocarboxamide synthase | L-Aspartate + ATP + 5-amino-1-(5-phospho-D-ribosyl)imidazole-4-carboxylate -> H+ + ADP + Phosphate + (S)-2-[5-Amino-1-(5-phospho-D-ribosyl)imidazole-4-carboxamido]succinate | cytoplasm | 6.3.2.6 | SCO4071 | -
aspartate carbamoyltransferase | L-Aspartate + Carbamoyl phosphate -> H+ + Phosphate + N-Carbamoyl-L-aspartate | cytoplasm | 2.1.3.2 | SCO1487 | -
dihydroorotase | H2O + (S)-Dihydroorotate <-> H+ + N-Carbamoyl-L-aspartate | cytoplasm | 3.5.2.3 | SCO1486 | -
CTP synthase (NH3) | Ammonium + ATP + UTP -> 2 H+ + ADP + Phosphate + CTP | cytoplasm | 6.3.4.2 | SCO1776 | -
CTP synthase (glutamine) | H2O + ATP + L-Glutamine + UTP -> 2 H+ + L-Glutamate + ADP + Phosphate + CTP | cytoplasm | 6.3.4.2 | SCO1776 | -
dihydroorotic acid (menaquinone-9) | Menaquinone 9 + (S)-Dihydroorotate -> Menaquinol 9 + Orotate | cytoplasm | 1.3.3.1 | SCO1482 | -
orotate phosphoribosyltransferase | Diphosphate + Orotidine 5'-phosphate <-> 5-Phospho-alpha-D-ribose 1-diphosphate + Orotate | cytoplasm | 2.4.2.10 | SCO3650 | -
glutamine phosphoribosyldiphosphate amidotransferase | H2O + L-Glutamine + 5-Phospho-alpha-D-ribose 1-diphosphate -> L-Glutamate + Diphosphate + 5-Phospho-beta-D-ribosylamine | cytoplasm | 2.4.2.14 | SCO4086 | -
phosphoribosylglycinamide synthase | ATP + Glycine + 5-Phospho-beta-D-ribosylamine <-> H+ + ADP + Phosphate + N1-(5-Phospho-D-ribosyl)glycinamide | cytoplasm | 6.3.4.13 | SCO4068 | -
IMP dehydrogenase | H2O + NAD+ + IMP -> H+ + NADH + Xanthosine 5'-phosphate | cytoplasm | 1.1.1.205 | (SCO4770 and SCO4771) or SCO1461 | -
GMP synthase | H2O + ATP + L-Glutamine + Xanthosine 5'-phosphate -> 2 H+ + L-Glutamate + AMP + Diphosphate + GMP | cytoplasm | 6.3.5.2 | SCO4785 | -
orotidine-5'-phosphate decarboxylase | H+ + Orotidine 5'-phosphate -> CO2 + UMP | cytoplasm | 4.1.1.23 | SCO1481 | -

Genes: SCO1254, SCO3629, SCO4814, SCO3059, SCO3060, SCO1487, SCO1776, SCO1482, SCO1486, SCO4813, SCO4086, SCO4785, SCO4770, SCO4771, SCO1461, SCO1481, SCO3650, SCO4068, SCO4087, SCO4071, SCO4077, SCO4078, SCO4079

Subsystem: Purine and Pyrimidine Biosynthesis